Reactions with no subsystem in Pseudomonas aeruginosa (strain UCBPP-PA14) (part 7 of 7)
Subsystem of Path2Models BMID000000140247, a genome-scale metabolic model of Pseudomonas aeruginosa (strain UCBPP-PA14). It holds 890 reactions and 706 genes.

752. MNXR1047_i, EC 1.11.1.6
   2 H2O + acetaldehyde <=> hydrogen peroxide + ethanol  (intracellular)
   Genes: MetaCyc_GI5K_740_MONOMER or MetaCyc_GI5K_4981_MONOMER or MetaCyc_GI5K_2983_MONOMER

753. MNXR23435_i, EC 3.1.3.1
   ethanol + phosphate <=> ethyl phosphate(2-) + H2O  (intracellular)
   Genes: MetaCyc_GI5K_1722_MONOMER

754. MNXR22505_i, EC 4.3.2.1
   L-canavanine + fumarate(2-) <=> canavaninosuccinate  (intracellular)
   Genes: MetaCyc_GI5K_5661_MONOMER

755. MNXR444_i, EC 4.2.1.3
   H2O + cis-aconitate(3-) <=> D-threo-isocitrate(3-)  (intracellular)
   Genes: MetaCyc_GI5K_3348_MONOMER or MetaCyc_GI5K_3581_MONOMER or MetaCyc_GI5K_4384_MONOMER

756. RXN-14047
   citrate <=> D-threo-isocitrate(3-)  (intracellular)
   Genes: MetaCyc_GI5K_3348_MONOMER or MetaCyc_GI5K_3581_MONOMER or MetaCyc_GI5K_4384_MONOMER

757. MNXR22800_i
   2 a biotinylated [BCCP monomer] <=> a biotinylated [BCCP dimer]  (intracellular)

758. phosphate-monoester phosphohydrolase, EC 3.1.3.1, 3.1.3.2
   a primary alcohol + phosphate <=> phosphate monoester (0) + H2O  (intracellular)
   Genes: MetaCyc_GI5K_191_MONOMER or MetaCyc_GI5K_2288_MONOMER or MetaCyc_GI5K_1403_MONOMER or MetaCyc_GI5K_1722_MONOMER

759. Glycerophosphodiester glycerophosphohydrolase, EC 3.1.4.46
   H2O + glycerol 1-phosphodiester <=> H(+) + sn-glycerol 3-phosphate(2-) + a primary alcohol  (intracellular)
   Genes: MetaCyc_GI5K_364_MONOMER or MetaCyc_GI5K_2777_MONOMER

760. MNXR63889_i
   H(+) + ADP + 3-(3-sn-phosphatidyl)-sn-glycerol 1-phosphate <=> ATP + sn-glycerol 3-phosphate(2-)  (intracellular)
   Genes: MetaCyc_GI5K_2023_MONOMER

761. RXN-13805
   hexadecanedioyl-CoA: C37H60N7O19P3S + sn-glycerol 3-phosphate(2-) <=> CoA + 1-C16:0-DCA-2-LPA: C19H35O9P  (intracellular)
   Genes: MetaCyc_GI5K_602_MONOMER or MetaCyc_GI5K_2078_MONOMER or MetaCyc_GI5K_1355_MONOMER

762. MNXR63856_i
   sn-glycerol 1-phosphate(2-) + a diacylglycerol prolipoprotein <=> a prolipoprotein + sn-glycerol 3-phosphate(2-)  (intracellular)
   Genes: MetaCyc_GI5K_358_MONOMER

763. MNXR61799_i, EC 3.4.23.36
   a prolipoprotein + H2O <=> a cleaved lipoprotein signal peptide + lipoprotein  (intracellular)
   Genes: MetaCyc_GI5K_3832_MONOMER or MetaCyc_GI5K_4926_MONOMER

764. MNXR61783_i, EC 3.4.21.83, 3.4.24.16, 3.4.24.70
   oligopeptide <=> a peptide  (intracellular)
   Genes: MetaCyc_GI5K_68_MONOMER or MetaCyc_GI5K_3831_MONOMER or MetaCyc_GI5K_372_MONOMER or MetaCyc_GI5K_800_MONOMER or MetaCyc_GI5K_1066_MONOMER or MetaCyc_GI5K_3297_MONOMER or MetaCyc_GI5K_3808_MONOMER or MetaCyc_GI5K_5330_MONOMER or MetaCyc_GI5K_5331_MONOMER or MetaCyc_GI5K_5437_MONOMER

765. MNXR61747_i, EC 3.4.11.5
   L-proline + a peptide <=> a L-prolyl peptide + H2O  (intracellular)
   Genes: MetaCyc_GI5K_5470_MONOMER

766. MNXR61807_i, EC 3.4.24.-, 3.4.24.55, 3.4.24.76, 3.4.24.77
   H2O + protein polypeptide chain <=> a peptide  (intracellular)
   Genes: MetaCyc_GI5K_372_MONOMER or MetaCyc_GI5K_800_MONOMER or MetaCyc_GI5K_1066_MONOMER or MetaCyc_GI5K_3297_MONOMER or MetaCyc_GI5K_3808_MONOMER or MetaCyc_GI5K_5330_MONOMER or MetaCyc_GI5K_5331_MONOMER or MetaCyc_GI5K_5437_MONOMER

767. ATP:protein phosphotransferase, EC 2.7.1.13, 2.7.11.1, 2.7.11.10, 2.7.11.11, 2.7.11.12, 2.7.11.13, 2.7.11.17, 2.7.11.21, 2.7.11.22, 2.7.11.24, 2.7.11.25, 2.7.11.30, 2.7.11.8, 2.7.11.9, 2.7.12.1, 2.7.12.2
   ATP + protein polypeptide chain <=> a phosphoprotein + ADP  (intracellular)
   Genes: MetaCyc_GI5K_948_MONOMER or MetaCyc_GI5K_75_MONOMER or MetaCyc_GI5K_505_MONOMER or MetaCyc_GI5K_3353_MONOMER or MetaCyc_GI5K_3465_MONOMER

768. Phosphoprotein phosphohydrolase, EC 3.1.3.16
   H2O + a phosphoprotein <=> protein polypeptide chain + phosphate  (intracellular)
   Genes: MetaCyc_GI5K_76_MONOMER

769. L-Leucyl-tRNA:protein leucyltransferase, EC 2.3.2.6
   Leu-tRNA(Leu) + protein polypeptide chain <=> L-leucyl-protein + polynucleotide  (intracellular)
   Genes: MetaCyc_GI5K_2458_MONOMER

770. MNXR63853_i
   polynucleotide <=> tRNA containing 5,6-dihydrouridine  (intracellular)
   Genes: MetaCyc_GI5K_2262_MONOMER

771. MNXR61873_i, EC 3.1.1.29
   H2O + N-substituted aminoacyl-tRNA <=> an N-substituted amino acid + polynucleotide  (intracellular)
   Genes: MetaCyc_GI5K_5044_MONOMER

772. MNXR61880_i, EC 2.3.2.8
   protein polypeptide chain + Arg-tRNA(Arg) <=> tRNA(Arg) + a [protein]-L-arginine  (intracellular)
   Genes: MetaCyc_GI5K_2457_MONOMER

773. glycinamide ribonucleotide transformylase, EC 2.1.2.-
   H(+) + N(2)-formyl-N(1)-(5-phospho-D-ribosyl)glycinamide(2-) + ADP + phosphate <=> ATP + formate + N(1)-(5-phospho-D-ribosyl)glycinamide(1-)  (intracellular)
   Genes: MetaCyc_GI5K_1276_MONOMER

774. MNXR37985_i
   H2O + 4-deoxy-4-formamido-α-L-arabinopyranosyl ditrans,octacis-undecaprenyl phosphate <=> 4-amino-4-deoxy-alpha-L-arabinopyranosyl ditrans,octacis-undecaprenyl phosphate + formate  (intracellular)

775. MNXR63857_i, EC 2.4.2.43
   2 4-amino-4-deoxy-alpha-L-arabinopyranosyl ditrans,octacis-undecaprenyl phosphate + Kdo2-lipid A(6-) <=> (beta-L-Ara4N)2-(KDO)2-lipid A(2-) + 2 ditrans,octacis-undecaprenyl phosphate  (intracellular)
   Genes: MetaCyc_GI5K_1473_MONOMER

776. MNXR63867_i, EC 2.7.8.30
   UDP + 4-deoxy-4-formamido-α-L-arabinopyranosyl ditrans,octacis-undecaprenyl phosphate <=> UDP-4-deoxy-4-formamido-beta-L-arabinose + ditrans,octacis-undecaprenyl phosphate  (intracellular)
   Genes: MetaCyc_GI5K_1476_MONOMER

777. Formyl-L-methionyl peptide amidohydrolase, EC 3.5.1.88
   H2O + formyl-L-methionyl peptide <=> H(+) + formate + methionyl peptide  (intracellular)
   Genes: MetaCyc_GI5K_19_MONOMER or MetaCyc_GI5K_4035_MONOMER

778. MNXR61712_i, EC 3.2.1.52
   an N-acetyl-β-D-hexosaminide + H2O <=> an N-acetyl-β-D-hexosamine + A  (intracellular)
   Genes: MetaCyc_GI5K_2041_MONOMER

779. citrate hydroxymutase, EC 4.2.1.3
   isocitrate(3-) <=> citrate  (intracellular)
   Genes: PA14_41470 or PA14_44290 or PA14_53970

780. 3-isopropylmalate dehydratase, EC 4.2.1.33
   (2S)-2-isopropylmalate(2-) <=> (2R,3S)-3-isopropylmalate(2-)  (intracellular)
   Genes: PA14_23750 or PA14_23760 or MetaCyc_GI5K_1922_MONOMER or MetaCyc_GI5K_1923_MONOMER

781. MNXR48354_i, EC 5.4.99.12
   a tRNA pseudouridine38-40 <=> a tRNA uridine38-40  (intracellular)
   Genes: MetaCyc_GI5K_5122_MONOMER or MetaCyc_GI5K_1402_MONOMER or MetaCyc_GI5K_1929_MONOMER

782. MNXR62102_i, EC 2.5.1.17
   ATP + cob(I)yrinate a,c-diamide <=> adenosylcob(III)yrinate a,c-diamide + triphosphate(4-)  (intracellular)
   Genes: MetaCyc_GI5K_3863_MONOMER

783. MNXR61477_i, EC 3.8.1.10, 3.8.1.2
   H2O + an (S)-2-haloacid <=> (R)-2-hydroxyacid + halide  (intracellular)
   Genes: MetaCyc_GI5K_4368_MONOMER

784. MNXR61951_i, EC 2.4.1.-
   H(+) + dTDP + alpha-D-FucNAc4-(1->4)-beta-D-ManNAcA-(1->4)-D-GlcNAc-undecaprenyl diphosphate <=> beta-D-ManNAcA-(1->4)-alpha-D-GlcNAc-1-diphospho-ditrans,octacis-undecaprenol + dTDP-4-acetamido-4,6-dideoxy-D-galactose  (intracellular)

785. MNXR21945_i
   H2O + (9Z,15Z)-12,13-epoxy-octadeca-9,15-dienoate <=> (9Z,15Z)-12,13-dihydroxyoctadeca-9,15-dienoate  (intracellular)
   Genes: MetaCyc_GI5K_982_MONOMER

786. MNXR21943_i
   H2O + (9Z,12Z)-15,16-epoxyoctadeca-9,12-dienoate <=> (9Z,12Z)-15,16-dihydroxyoctadeca-9,12-dienoate  (intracellular)
   Genes: MetaCyc_GI5K_982_MONOMER

787. MNXR21944_i
   (12Z,15Z)-9,10-epoxyoctadeca-12,15-dienoate + H2O <=> (12Z,15Z)-9,10-dihydroxyoctadeca-12,15-dienoate  (intracellular)
   Genes: MetaCyc_GI5K_982_MONOMER

788. MNXR24228_i, EC 3.5.1.28
   GlcNAc-1,6-anhMurNAc-L-Ala-γ-D-Glu-DAP-D-Ala + H2O <=> N-acetyl-β-D-glucosamine(anhydrous)-N-acetylmuramate + L-alanyl-gamma-D-glutamyl-meso-diaminopimelate-D-alanine  (intracellular)
   Genes: MetaCyc_GI5K_4692_MONOMER or MetaCyc_GI5K_4770_MONOMER or MetaCyc_GI5K_5336_MONOMER or MetaCyc_GI5K_5892_MONOMER or MetaCyc_GI5K_5946_MONOMER

789. MNXR63890_i, EC 3.2.1.52
   N-acetyl-beta-D-glucosamine + 1,6-anhydro-N-acetyl-beta-muramate <=> N-acetyl-β-D-glucosamine(anhydrous)-N-acetylmuramate + H2O  (intracellular)
   Genes: MetaCyc_GI5K_2041_MONOMER

790. MNXR20632_i, EC 2.7.11.5
   a phosphorylated isocitrate dehydrogenase + ADP <=> an isocitrate dehydrogenase + ATP  (intracellular)
   Genes: MetaCyc_GI5K_3752_MONOMER

791. MNXR49853_i, EC 3.4.-.-
   H2O + peptidoglycan D-alanyl-DAP crosslink <=> peptidoglycan tetrapeptide, glycan chain 1 + peptidoglycan tetrapeptide, glycan chain 2  (intracellular)
   Genes: MetaCyc_GI5K_4303_MONOMER

792. MNXR56026_i, EC 6.3.2.-
   H(+) + UDP-N-acetylmuramoyl-L-alanyl-D-gamma-glutamyl-meso-2,6-diaminoheptanedioate(4-) + ADP + phosphate <=> ATP + UDP-N-acetyl-alpha-D-muramate + L-Ala-D-Glu-meso-A2pm  (intracellular)
   Genes: MetaCyc_GI5K_956_MONOMER

793. MNXR9339_i, EC 3.1.3.73
   H2O + adenosylcobalamin 5'-phosphate <=> adenosylcobalamin + phosphate  (intracellular)
   Genes: MetaCyc_GI5K_3855_MONOMER

794. MNXR62706_i
   5-dehydro-4-deoxy-D-glucuronate <=> 4-deoxy-β-L-threo-hex-4-enopyranuronose  (intracellular)

795. MNXR62754_i
   4-deoxy-β-L-threo-hex-4-enopyranuronose <=> an oligosaccharides with 4-deoxy-α-D-gluc-4-enuronosyl end  (intracellular)

796. MNXR62753_i, EC 4.2.2.3
   alginate <=> an oligosaccharides with 4-deoxy-α-D-gluc-4-enuronosyl end  (intracellular)
   Genes: MetaCyc_GI5K_1482_MONOMER

797. MNXR61834_i, EC 4.2.2.7
   heparin <=> an oligosaccharides with 4-deoxy-α-D-gluc-4-enuronosyl end  (intracellular)
   Genes: MetaCyc_GI5K_1895_MONOMER

798. MNXR62919_i, EC 3.1.3.27
   H2O + phosphatidylglycerophosphate (1-octadecenoyl(9Z), 2-palmitoyl) <=> phosphate + 1-18:1-2-16:0-phosphatidylglycerol  (intracellular)
   Genes: MetaCyc_GI5K_926_MONOMER

799. MNXR55552_i, EC 2.7.6.5
   H(+) + guanosine 3',5'-bis(diphosphate) + AMP <=> ATP + GDP(2-)  (intracellular)
   Genes: MetaCyc_GI5K_4234_MONOMER

800. RXN-14063
   adenosylcobinamide + GTP <=> adenosylcobinamide phosphate(1-) + GDP(2-) + H(+)  (intracellular)

801. MNXR61609_i, EC 2.7.1.156
   H(+) + a purine diphosphate + adenosylcobinamide phosphate(1-) <=> a purine triphosphate + adenosylcobinamide  (intracellular)
   Genes: MetaCyc_GI5K_3857_MONOMER

802. MNXR63988_i, EC 1.17.4.-
   H2O + dGDP + an oxidized NrdH glutaredoxin-like protein <=> GDP(2-) + a reduced NrdH glutaredoxin-like protein  (intracellular)

803. MNXR62119_i, EC 1.17.4.-
   CDP + an oxidized NrdH glutaredoxin-like protein <=> H2O + dCDP + a reduced NrdH glutaredoxin-like protein  (intracellular)

804. MNXR63986_i, EC 1.17.4.-
   UDP + a reduced NrdH glutaredoxin-like protein <=> H2O + dUDP + an oxidized NrdH glutaredoxin-like protein  (intracellular)

805. MNXR63987_i, EC 1.17.4.-
   H2O + dADP + an oxidized NrdH glutaredoxin-like protein <=> ADP + a reduced NrdH glutaredoxin-like protein  (intracellular)

806. MNXR63919_i
   3-trans,5-cis-tetradecadienoyl-CoA <=> 2-trans,5-cis-tetradecadienoyl-CoA  (intracellular)

807. MNXR24269_i
   H2O + 2-trans,5-cis-tetradecadienoyl-CoA <=> 3-hydroxy-5-cis-tetradecenoyl-CoA  (intracellular)
   Genes: MetaCyc_GI5K_2158_MONOMER or MetaCyc_GI5K_2293_MONOMER or MetaCyc_GI5K_4139_MONOMER or MetaCyc_GI5K_4437_MONOMER or MetaCyc_GI5K_4577_MONOMER or MetaCyc_GI5K_5369_MONOMER

808. MNXR61645_i, EC 3.1.21.1
   double-stranded DNA <=> a 5' phosphodinucleotide + a 5'-phosphooligonucleotide  (intracellular)
   Genes: MetaCyc_GI5K_2317_MONOMER

809. MNXR63859_i, EC 3.1.11.5
   double-stranded DNA <=> a 5'-phosphooligonucleotide  (intracellular)
   Genes: MetaCyc_GI5K_4530_MONOMER or MetaCyc_GI5K_4531_MONOMER or MetaCyc_GI5K_4532_MONOMER

810. MNXR24324_i, EC 3.1.13.1
   AMP + RNase II substrate with no poly-A tail <=> RNase II poly-A substrate mRNA  (intracellular)
   Genes: MetaCyc_GI5K_1501_MONOMER or MetaCyc_GI5K_3761_MONOMER or MetaCyc_GI5K_4216_MONOMER

811. MNXR63918_i, EC 3.1.2.-
   H2O + 3-trans,5-cis-tetradecadienoyl-CoA <=> H(+) + CoA + 3-trans,5-cis-tetradecadienoate  (intracellular)
   Genes: MetaCyc_GI5K_1034_MONOMER or MetaCyc_GI5K_2192_MONOMER

812. MNXR24190_i, EC 6.5.1.-
   a 3' half-tRNA molecule with a hydroxyl on its 5' end <=> a ligated tRNA  (intracellular)
   Genes: MetaCyc_GI5K_2187_MONOMER

813. MNXR32942_i, EC 5.3.1.5
   aldehydo-D-xylose <=> D-xylulose  (intracellular)

814. MNXR5372_i, EC 2.7.1.17
   H(+) + D-xylulose 5-phosphate(2-) + ADP <=> ATP + D-xylulose  (intracellular)
   Genes: MetaCyc_GI5K_2786_MONOMER

815. RXN-14006
   S-methyl-5-thio-D-ribulose 1-phosphate(2-) <=> 1-methylthio-xylulose 5-phosphate: C6H11O7PS  (intracellular)

816. MNXR63871_i
   ADP + single-stranded DNA + phosphate <=> a supercoiled duplex DNA + ATP  (intracellular)
   Genes: MetaCyc_GI5K_1673_MONOMER or MetaCyc_GI5K_1747_MONOMER or MetaCyc_GI5K_2342_MONOMER or MetaCyc_GI5K_2704_MONOMER or MetaCyc_GI5K_3736_MONOMER or MetaCyc_GI5K_4115_MONOMER or MetaCyc_GI5K_4379_MONOMER or MetaCyc_GI5K_4875_MONOMER or MetaCyc_GI5K_5318_MONOMER or MetaCyc_GI5K_5744_MONOMER

817. MNXR61833_i, EC 4.2.2.3
   alginate <=> oligosaccharides with 4-deoxy-α-L-erythro-hex-4-enopyranuronosyl end  (intracellular)
   Genes: MetaCyc_GI5K_1482_MONOMER

818. MNXR21745_i, EC 5.4.99.24
   a 23S rRNA pseudouridine955/2504/2580 <=> a 23S rRNA uridine955/2504/2580  (intracellular)
   Genes: MetaCyc_GI5K_2072_MONOMER

819. MNXR62465_i
   H(+) + dTDP + a di-rhamnolipid <=> a mono-rhamnolipid + dTDP-6-deoxy-beta-L-mannose  (intracellular)
   Genes: MetaCyc_GI5K_4026_MONOMER

820. MNXR62464_i
   H(+) + a mono-rhamnolipid + dTDP <=> dTDP-6-deoxy-beta-L-mannose + a 3-(3-hydroxyalkanoyloxy)alkanoate  (intracellular)
   Genes: MetaCyc_GI5K_1533_MONOMER

821. MNXR20666_i, EC 3.1.3.48
   H2O + a protein-L-tyrosine phosphate <=> a [protein]-L-tyrosine + phosphate  (intracellular)
   Genes: MetaCyc_GI5K_1060_MONOMER or MetaCyc_GI5K_2069_MONOMER

822. ATP:1,6-anhydro-N-acetylmuramate 6-phosphotransferase, EC 2.7.1.170
   H2O + 1,6-anhydro-N-acetyl-beta-muramate + ATP <=> H(+) + N-acetyl-beta-muramate 6-phosphate + ADP  (intracellular)
   Genes: MetaCyc_GI5K_684_MONOMER

823. MNXR49336_i, EC 5.2.1.8
   peptidylproline (ω = 180) <=> peptidylproline (ω = 0)  (intracellular)
   Genes: MetaCyc_GI5K_27_MONOMER or MetaCyc_GI5K_615_MONOMER or MetaCyc_GI5K_795_MONOMER or MetaCyc_GI5K_1109_MONOMER or MetaCyc_GI5K_1311_MONOMER or MetaCyc_GI5K_1759_MONOMER or MetaCyc_GI5K_1813_MONOMER or MetaCyc_GI5K_3129_MONOMER or MetaCyc_GI5K_3324_MONOMER or MetaCyc_GI5K_3342_MONOMER or MetaCyc_GI5K_4336_MONOMER or MetaCyc_GI5K_4493_MONOMER or MetaCyc_GI5K_4925_MONOMER or MetaCyc_GI5K_4939_MONOMER or MetaCyc_GI5K_5652_MONOMER

824. MNXR62226_i, EC 4.1.2.25
   glycolaldehyde + 2-amino-6-(hydroxymethyl)-7,8-dihydropteridin-4-ol <=> 7,8-dihydromonapterin  (intracellular)
   Genes: MetaCyc_GI5K_603_MONOMER

825. MNXR2316_i, EC 6.3.3.2
   (6R)-5,10-methenyltetrahydrofolate + ADP + phosphate <=> (6S)-5-formyltetrahydrofolate(2-) + ATP  (intracellular)
   Genes: MetaCyc_GI5K_5625_MONOMER

826. MNXR63873_i, EC 2.7.7.-
   single-stranded DNA <=> a short RNA Segment  (intracellular)
   Genes: MetaCyc_GI5K_598_MONOMER

827. MNXR62606_i, EC 3.1.1.29
   H2O + Asn-tRNA(Asn) <=> 2 H(+) + L-asparagine zwitterion + tRNA(Asn)  (intracellular)
   Genes: MetaCyc_GI5K_5044_MONOMER

828. beta-Lactamhydrolase, EC 3.5.2.6
   beta-lactam + H2O <=> a substituted β-amino acid  (intracellular)
   Genes: MetaCyc_GI5K_2810_MONOMER or MetaCyc_GI5K_3333_MONOMER or MetaCyc_GI5K_4441_MONOMER or MetaCyc_GI5K_5921_MONOMER or MetaCyc_GI5K_869_MONOMER

829. Adenosine 3',5'-bisphosphate 3'-phosphohydrolase, EC 3.1.3.7
   H2O + adenosine 3',5'-bisphosphate <=> AMP + phosphate  (intracellular)
   Genes: MetaCyc_GI5K_5571_MONOMER

830. MNXR61838_i, EC 5.99.1.3
   ATP + double-stranded DNA <=> a negatively supercoiled DNA + ADP + phosphate  (intracellular)
   Genes: MetaCyc_GI5K_4_MONOMER or MetaCyc_GI5K_1879_MONOMER

831. MNXR20040_i, EC 5.99.1.2
   a negatively supercoiled DNA <=> a relaxed DNA  (intracellular)
   Genes: MetaCyc_GI5K_5353_MONOMER or MetaCyc_GI5K_5356_MONOMER or MetaCyc_GI5K_2035_MONOMER

832. MNXR11325_i, EC 2.7.8.26
   H(+) + GMP(3-) + adenosylcobalamin 5'-phosphate <=> adenosylcobinamide-GDP + alpha-ribazole 5'-phosphate(2-)  (intracellular)
   Genes: MetaCyc_GI5K_3854_MONOMER

833. MNXR24194_i, EC 5.99.1.-
   a DNA segment <=> a DNA segment in reverse orientation  (intracellular)
   Genes: MetaCyc_GI5K_1411_MONOMER or MetaCyc_GI5K_1799_MONOMER

834. MNXR38070_i, EC 3.1.6.2
   H2O + 3-β-hydroxyandrost-5-en-17-one 3-sulfate <=> 3 H(+) + dehydroepiandrosterone + sulfate  (intracellular)
   Genes: MetaCyc_GI5K_186_MONOMER

835. aryl-sulfate sulfohydrolase, EC 3.1.6.1
   H(+) + phenol + sulfate <=> aryl sulfate + H2O  (intracellular)
   Genes: MetaCyc_GI5K_186_MONOMER

836. Choline sulfate sulfohydrolase, EC 3.1.6.6
   H(+) + sulfate + choline <=> choline sulfate + H2O  (intracellular)
   Genes: MetaCyc_GI5K_31_MONOMER

837. MNXR24216_i, EC 3.2.2.20
   3-methyladenine + a DNA containing a purinic site <=> a DNA with alkylated adenine + H2O  (intracellular)
   Genes: MetaCyc_GI5K_10_MONOMER

838. MNXR58824_i, EC 2.7.1.167
   H(+) + D-glycero-beta-D-manno-heptose 1,7-bisphosphate + ADP <=> D-glycero-D-manno-heptose 7-phosphate + ATP  (intracellular)
   Genes: MetaCyc_GI5K_5386_MONOMER

839. D-glycero-beta-D-manno-heptose-7-phosphate aldose-ketose-isomerase, EC 5.3.1.28
   sedoheptulose 7-phosphate(2-) <=> D-glycero-D-manno-heptose 7-phosphate  (intracellular)
   Genes: MetaCyc_GI5K_4673_MONOMER

840. MNXR10991_i, EC 3.5.2.2
   H(+) + N-carbamoylglycine <=> hydantoin + H2O  (intracellular)
   Genes: MetaCyc_GI5K_461_MONOMER

841. MNXR24096_i, EC 1.14.13.105
   H(+) + 3-isopropenyl-6-oxoheptanoate <=> 7-hydroxy-4-isopropenyl-7-methyloxepan-2-one  (intracellular)

842. MNXR20792_i
   (S)-4,5-dihydroxypentane-2,3-dione <=> (2S,4S)-2-methyl-2,4-dihydroxydihydrofuran-3-one  (intracellular)

843. MNXR20794_i
   H2O + (2S,4S)-2-methyl-2,4-dihydroxydihydrofuran-3-one <=> (2S,4S)-2-methyl-2,3,3,4-tetrahydroxytetrahydrofuran  (intracellular)

844. ATP:streptomycin 3''-phosphotransferase, EC 2.7.1.87
   H(+) + streptomycin 3''-phosphate(1+) + ADP <=> streptomycin(3+) + ATP  (intracellular)
   Genes: MetaCyc_GI5K_3268_MONOMER

845. MNXR63184_i
   2-acylglycerol <=> a monoacylglycerol  (intracellular)

846. MNXR24139_i, EC 3.2.2.23
   an AP(apurinic or apyrimidinic) site created by glycosylic bond cleavage <=> a damaged DNA (purine or pyrimidine)  (intracellular)
   Genes: MetaCyc_GI5K_374_MONOMER

847. MNXR62124_i
   (S)-4,5-dihydroxypentane-2,3-dione <=> (2R,4S)-2-methyl-2,4-dihydroxydihydrofuran-3-one  (intracellular)

848. MNXR62125_i
   H2O + (2R,4S)-2-methyl-2,4-dihydroxydihydrofuran-3-one <=> (2R,4S)-2-methyltetrahydrofuran-2,3,3,4-tetrol  (intracellular)

849. MNXR63002_i
   2-Hydroxy-2,4-pentadienoate <=> (3Z)-2-oxopent-3-enoate  (intracellular)

850. R07408, EC 1.4.3.10, 1.5.99.6, 2.6.1.82
   1-pyrroline + H2O <=> 4-ammoniobutanal  (intracellular)

851. MNXR12826_i, EC 3.4.17.11
   H2O + folate <=> 4-\{[(2-amino-4-hydroxypteridin-6-yl)methyl]amino\}benzoate + glutamate(1-)  (intracellular)
   Genes: MetaCyc_GI5K_2270_MONOMER

852. MNXR56429_i, EC 3.1.3.3
   H(+) + serine zwitterion + phosphate <=> H(+) + O-phosphonatooxyserine(2-) + H2O  (intracellular)
   Genes: MetaCyc_GI5K_3378_MONOMER or MetaCyc_GI5K_4013_MONOMER or MetaCyc_GI5K_5349_MONOMER

853. MNXR22398_i
   2,3-diketogulonate <=> 2-carboxy-L-xylonolactone  (intracellular)

854. MNXR22399_i
   H2O + 2-carboxy-L-xylonolactone <=> H(+) + 2-carboxy-L-threo-pentonate  (intracellular)

855. MNXR22400_i
   cyclic- 3,4-O-oxalyl-L-threonate <=> cyclic-2,3-O-oxalyl-L-threonate  (intracellular)

856. MNXR61487_i, EC 2.1.1.63
   a DNA containing 6-O-methylguanine + peptidyl-cysteine <=> DNA (without 6-O-methylguanine) + a protein-S-methyl-L-cysteine  (intracellular)
   Genes: MetaCyc_GI5K_3014_MONOMER

857. MNXR20028_i, EC 4.2.99.18
   a 3'-terminal unsaturated sugar + a 5'-phosphopolynucleotide <=> a DNA containing abasic site  (intracellular)
   Genes: MetaCyc_GI5K_1516_MONOMER

858. MNXR20621_i, EC 1.11.1.7
   2 H2O + 2 a phenoxyl radical of a phenolic donor <=> a phenolic donor + hydrogen peroxide  (intracellular)
   Genes: MetaCyc_GI5K_1500_MONOMER

859. MNXR21219_i, EC 1.11.2.-
   H2O + phenoxy radical VI <=> phenoxy radical VIII + hydrogen peroxide  (intracellular)
   Genes: MetaCyc_GI5K_1500_MONOMER

860. MNXR21218_i, EC 1.11.2.-
   H2O + phenoxy radical VI <=> 2 H(+) + phenoxy radical VII + hydrogen peroxide  (intracellular)
   Genes: MetaCyc_GI5K_1500_MONOMER

861. MNXR20037_i, EC 5.3.3.14
   a cis-Δ3-decenoyl-[acp] <=> a trans-Δ2-decenoyl-[acp]  (intracellular)

862. MNXR61929_i, EC 4.1.99.3
   cyclobutadipyrimidine <=> DNA-Adjacent-Pyrimidines  (intracellular)
   Genes: MetaCyc_GI5K_5031_MONOMER

863. MNXR20038_i, EC 5.3.4.1
   a protein with correct disulfide bonds <=> a protein with incorrect disulfide bonds  (intracellular)
   Genes: MetaCyc_GI5K_1818_MONOMER or MetaCyc_GI5K_2647_MONOMER or MetaCyc_GI5K_4889_MONOMER

864. MNXR24206_i, EC 2.7.7.-
   an insertion sequence element IS30 <=> an insertion sequence IS30 with integrated transposon  (intracellular)
   Genes: MetaCyc_GI5K_2892_MONOMER or MetaCyc_GI5K_4177_MONOMER or MetaCyc_GI5K_4178_MONOMER or MetaCyc_GI5K_4185_MONOMER or MetaCyc_GI5K_4186_MONOMER or MetaCyc_GI5K_4850_MONOMER or MetaCyc_GI5K_4851_MONOMER or MetaCyc_GI5K_4852_MONOMER

865. MNXR20475_i, EC 2.7.1.95
   H(+) + a kanamycin-3-phosphate + ADP <=> kanamycins + ATP  (intracellular)
   Genes: MetaCyc_GI5K_2914_MONOMER

866. MNXR20567_i, EC 2.7.1.59
   H(+) + N-acetyl-D-glucosamine 6-phosphate + ADP <=> N-acetyl-beta-D-glucosamine + ATP  (intracellular)

867. MNXR24217_i, EC 3.2.1.-
   a peptidoglycan polymer <=> a peptidoglycan polymer with GlcNAc end + a peptidoglycan polymer with 1,6-anhydromuropeptide end  (intracellular)
   Genes: MetaCyc_GI5K_3317_MONOMER or MetaCyc_GI5K_3918_MONOMER or MetaCyc_GI5K_4692_MONOMER

868. MNXR20822_i, EC 2.3.1.-
   a (R)-3-hydroxycerotoyl-[acp] <=> a trans-hexacos-2-enoyl-[acp] + H2O  (intracellular)

869. MNXR19655_i, EC 3.1.22.4
   DNA combined with exogenous DNA to form a recombinational junction <=> resolution of recombinational junction formation of two intact strands  (intracellular)
   Genes: MetaCyc_GI5K_4199_MONOMER or MetaCyc_GI5K_4201_MONOMER

870. MNXR62415_i, EC 3.2.1.52
   H2O + an N-acetyl-D-galactosalaminyl-[glycoprotein] <=> Polysaccharide + N-acetyl-beta-D-galactosamine  (intracellular)
   Genes: MetaCyc_GI5K_2041_MONOMER

871. MNXR19906_i, EC 3.4.21.88
   cleaved repressor LexA <=> repressor LexA  (intracellular)
   Genes: MetaCyc_GI5K_2039_MONOMER

872. MNXR61689_i, EC 3.2.1.14
   H2O + chitin <=> chitodextrin  (intracellular)
   Genes: MetaCyc_GI5K_2825_MONOMER

873. MNXR62644_i, EC 3.2.1.14
   H2O + chitodextrin <=> beta-D-GlcpNAc-(1->4)-beta-D-GlcpNAc-(1->4)-beta-D-GlcpNAc  (intracellular)
   Genes: MetaCyc_GI5K_2825_MONOMER

874. MNXR62645_i, EC 3.2.1.52
   H2O + beta-D-GlcpNAc-(1->4)-beta-D-GlcpNAc-(1->4)-beta-D-GlcpNAc <=> N-acetyl-D-glucosamine + N,N'-diacetylchitobiose  (intracellular)
   Genes: MetaCyc_GI5K_2041_MONOMER

875. MNXR37580_i, EC 3.2.1.-
   H2O + chitin <=> N,N'-diacetylchitobiose  (intracellular)
   Genes: MetaCyc_GI5K_2825_MONOMER

876. MNXR62643_i, EC 3.2.1.14
   H2O + chitodextrin <=> N,N'-diacetylchitobiose  (intracellular)
   Genes: MetaCyc_GI5K_2825_MONOMER

877. MNXR9190_i, EC 5.4.99.25
   a tRNA pseudouridine55 <=> a tRNA uridine55  (intracellular)
   Genes: MetaCyc_GI5K_3082_MONOMER or MetaCyc_GI5K_4450_MONOMER

878. MNXR22021_i, EC 3.1.1.1
   H2O + salicyl-6-hydroxy-2-cyclohexene-on-oyl <=> H(+) + salicyl alcohol + 6-hydroxy-2-cyclohexen-one-carboxylate  (intracellular)
   Genes: MetaCyc_GI5K_1128_MONOMER

879. MNXR22022_i, EC 3.1.1.1
   H2O + benzyl-6-hydroxy-2-cyclohexene-on-oyl <=> H(+) + benzyl alcohol + 6-hydroxy-2-cyclohexen-one-carboxylate  (intracellular)
   Genes: MetaCyc_GI5K_1128_MONOMER

880. MNXR37417_i, EC 2.7.1.4
   H(+) + ADP + beta-D-fructofuranose 6-phosphate(2-) <=> keto-D-fructose + ATP  (intracellular)
   Genes: MetaCyc_GI5K_2785_MONOMER

881. MNXR24544_i, EC 2.3.1.-
   a (R)-3-hydroxylignoceroyl-[acp] <=> a trans-tetracos-2-enoyl-[acp] + H2O  (intracellular)

882. MNXR24494_i, EC 2.3.1.-
   a (R)-3-hydroxyarachidoyl-[acp] <=> a trans-eicos-2-enoyl-[acp] + H2O  (intracellular)

883. BIOMASS_REACTION
   glycine + L-tyrosine zwitterion + L-aspartate(1-) + L-lysinium(1+) + L-threonine zwitterion + L-isoleucine zwitterion + L-leucine zwitterion + L-valine zwitterion + L-argininium(1+) + L-asparagine zwitterion + glutamate(1-) + L-glutamine zwitterion + L-proline + L-histidine zwitterion + L-alanine zwitterion + L-serine + L-cysteine zwitterion + L-methionine zwitterion + L-phenylalanine + L-tryptophan zwitterion + AMP + GMP(3-) + CMP + UMP(2-) + dAMP + dGMP(2-) + dCMP(2-) + dTMP + glycogen + ATP => ADP + phosphate + biomass  (biomass)

884. MNXR19827_i, EC 3.4.11.-, 3.4.11.2, 3.4.21.-
   polypeptide <=> 2 polypeptide  (intracellular)
   Genes: MetaCyc_GI5K_1494_MONOMER or MetaCyc_GI5K_4414_MONOMER

885. MNXR20651_i, EC 2.7.4.1
   ATP + long chain polyphosphate <=> long chain polyphosphate + ADP  (intracellular)
   Genes: MetaCyc_GI5K_5639_MONOMER

886. MNXR20341_i, EC 3.6.1.11
   H2O + long chain polyphosphate <=> long chain polyphosphate + phosphate  (intracellular)
   Genes: MetaCyc_GI5K_5638_MONOMER

887. MNXR6708_i, EC 5.3.3.10
   (3E)-5-oxopent-3-ene-1,2,5-tricarboxylate <=> (3E)-5-oxopent-3-ene-1,2,5-tricarboxylate  (intracellular)
   Genes: MetaCyc_GI5K_854_MONOMER

888. MNXR62052_i, EC 2.4.2.6
   a 2-deoxy-D-ribosyl-base + nucleobase <=> a 2-deoxy-D-ribosyl-base + nucleobase  (intracellular)
   Genes: MetaCyc_GI5K_147_MONOMER or MetaCyc_GI5K_148_MONOMER

889. MNXR20759_i, EC 5.3.2.5
   H(+) + 5-(methylsulfanyl)-2,3-dioxopentyl phosphate(2-) <=> 5-(methylsulfanyl)-2,3-dioxopentyl phosphate(2-)  (intracellular)
   Genes: MetaCyc_GI5K_3451_MONOMER

890. MNXR63593_i, EC 1.11.1.7
   hydrogen peroxide + 2 Betanidin <=> betanidin quinone + 2 H2O + Betanidin  (intracellular)
   Genes: MetaCyc_GI5K_1500_MONOMER